Stickland Reaction in an organism or community that the file does not name
Subsystem of CL_bin_11_pep (JianfengLiu1/Biohydrogen_GEMs_iMeta), a genome-scale metabolic model of an organism or community that the file does not name. It holds 5 reactions and 2 genes.
The model file names no subsystems; reactions are grouped by the subsystem or pathway that their identifiers have in BiGG, VMH, KEGG or MetaCyc, so a group may be only a fragment of its pathway.

reaction | equation | compartment | EC | gene rule | PMID
D-alanine transaminase | 2-Oxoglutarate + D-Alanine ⇌ D-Glutamate + Pyruvate | cytosol | 2.6.1.21 | CL_bin_11_GM000219 | -
OIVD2E | (S)-3-Methyl-2-oxopentanoate + CoA + 4 H+ + NAD+ → CO2 + 2-methylbutanoyl-CoA + NADH | cytosol | - | - | -
VOR2bE | 3-Methyl-2-oxobutanoate + CoA + Oxidized ferredoxin → CO2 + Reduced ferredoxin + H+ + Isobutyryl-CoA | cytosol | - | CL_bin_11_GM002504 | -
PIBT | Isobutyryl-CoA + Phosphate → CoA + Isobutanoylphosphate | cytosol | - | - | -
SR3 | ADP + H+ + Isobutanoylphosphate → ATP + Isobutyric acid | cytosol | - | - | -

Genes: CL_bin_11_GM000219, CL_bin_11_GM002504